Organism: Saccharomyces cerevisiae S288C
Source: YMDB

Reactions of these enzymes among the pathway's metabolites
1. PA(10:0/14:0) + Hydrogen Ion + Cytidine triphosphate => Pyrophosphate + CDP-DG(10:0/14:0); enzyme: Phosphatidate cytidylyltransferase (CDS1), Phosphatidate cytidylyltransferase, mitochondrial (TAM41)
2. CDP-DG(10:0/14:0) + Glycerol 3-phosphate => PGP(16:0/16:0) + Hydrogen Ion + Cytidine monophosphate; enzyme: CDP-diacylglycerol--glycerol-3-phosphate 3-phosphatidyltransferase (PGS1)
3. PGP(16:0/16:0) + water => phosphate + PG(16:0/16:0); enzyme: Phosphatidylglycerophosphatase GEP4, mitochondrial (GEP4)
4. PG(16:0/16:0) + CDP-DG(14:0/30:0) => Cytidine monophosphate + Hydrogen Ion + CL(10:0/14:0/14:0/30:0); enzyme: Cardiolipin synthase (CRD1)
5. CL(10:0/14:0/14:0/30:0) => 1-MLCL(0:0/10:0/14:0/14:0); enzyme: Cld1p (N1P9W4)
6. 2-MLCL(10:0/14:0/14:0/0:0) => CL(10:0/14:0/14:0/30:0); enzyme: Taz1p (N1NWI7)

Proteins
Probable 1-acyl-sn-glycerol-3-phosphate acyltransferase (SLC1, YDL052C, P33333); Glycerol-3-phosphate O-acyltransferase 1 (GPT1, YBL011W, P32784); Glycerol-3-phosphate O-acyltransferase 2 (GPT2, YKR067W, P36148); Lysophospholipid acyltransferase (ALE1, YOR175C, Q08548); CDP-diacylglycerol--glycerol-3-phosphate 3-phosphatidyltransferase (PGS1, YCL004W, P25578); Phosphatidate cytidylyltransferase (CDS1, YBR029C, P38221); Cardiolipin synthase (CRD1, YDL142C, Q07560); Lipase 5 (TGL5, YOR081C, Q12043); Lipase 4 (TGL4, YKR089C, P36165); Phosphatidylglycerophosphatase GEP4, mitochondrial (GEP4, YHR100C, P38812); Taz1p (N1NWI7); Cld1p (N1P9W4); Mitochondrial distribution and morphology protein 35 (MDM35, YKL053C-A, O60200); Mitochondrial distribution and morphology protein 10 (MDM10, YAL010C, P18409); Maintenance of mitochondrial morphology protein 1 (MMM1, YLL006W, P41800); Mitochondrial distribution and morphology protein 34 (MDM34, YGL219C, P53083); Phosphatidate cytidylyltransferase, mitochondrial (TAM41, YGR046W, P53230); Protein UPS1, mitochondrial (UPS1, YLR193C, Q05776); Lysophosphatidic acid:oleoyl-CoA acyltransferase 1 (LOA1, YPR139C, Q06508); Mitochondrial distribution and morphology protein 12 (MDM12, YOL009C, Q92328)

Metabolites
Coenzyme A; Glycerol 3-phosphate; Pyrophosphate; LPA(16:0/0:0); Cytidine triphosphate; Palmityl-CoA; Dihydroxyacetone phosphate; Cytidine monophosphate; NADPH; NADP; hexadec-2-enoyl-CoA; palmitoyl-CoA; hydron; water; phosphate; PA(16:0/16:1(9Z)); CL(10:0/14:0/14:0/30:0); 1-MLCL(0:0/10:0/14:0/14:0); 2-MLCL(10:0/14:0/14:0/0:0); CDP-DG(10:0/14:0); CDP-DG(14:0/30:0); PA(10:0/14:0); PGP(16:0/16:0); PG(16:0/16:0); Glycerone phosphate

Pathway: Cardiolipin Biosynthesis CL(10:0/14:0/14:0/30:0) (PW004028)